modelSCE_EST (edkerk/pcSecYeastSpecies): Reactions with no subsystem (part 15 of 132)
Organism: Saccharomyces cerevisiae S288C
21264 reactions and 874 genes.

2728. YKL165C_GPI_the lipid moiety is further changed to ceramide consisting of PHS with a hydroxy-C26 fatty acid_Cwh43p_Gpi7p_Mcd4p_complex (YKL165C_GPIRV_sec_Cwh43p_Gpi7p_Mcd4p_complex)
   ceramide-3 (C26) + YKL165C_GPI_G4 -> diglyceride (1-26:0, 2-16:0) + YKL165C_GPI_G5  (endoplasmic reticulum)

2729. YKL165C_GPI_removes a PEtN on the second mannose_Ted1p (YKL165C_GPIRVI_sec_Ted1p_complex)
   H2O + YKL165C_GPI_G5 -> O-phosphoethanolamine + YKL165C_GPI_G6  (endoplasmic reticulum)

2730. YLL031C_GPI_the lipid moiety is further changed to ceramide consisting of PHS with a hydroxy-C26 fatty acid_Cwh43p_Gpi7p_Mcd4p_complex (YLL031C_GPIRV_sec_Cwh43p_Gpi7p_Mcd4p_complex)
   ceramide-3 (C26) + YLL031C_GPI_G4 -> diglyceride (1-26:0, 2-16:0) + YLL031C_GPI_G5  (endoplasmic reticulum)

2731. YLL031C_GPI_removes a PEtN on the second mannose_Ted1p (YLL031C_GPIRVI_sec_Ted1p_complex)
   H2O + YLL031C_GPI_G5 -> O-phosphoethanolamine + YLL031C_GPI_G6  (endoplasmic reticulum)

2732. YMR006C_GPI_the lipid moiety is further changed to ceramide consisting of PHS with a hydroxy-C26 fatty acid_Cwh43p_Gpi7p_Mcd4p_complex (YMR006C_GPIRV_sec_Cwh43p_Gpi7p_Mcd4p_complex)
   ceramide-3 (C26) + YMR006C_GPI_G4 -> diglyceride (1-26:0, 2-16:0) + YMR006C_GPI_G5  (endoplasmic reticulum)

2733. YMR006C_GPI_removes a PEtN on the second mannose_Ted1p (YMR006C_GPIRVI_sec_Ted1p_complex)
   H2O + YMR006C_GPI_G5 -> O-phosphoethanolamine + YMR006C_GPI_G6  (endoplasmic reticulum)

2734. YMR008C_GPI_the lipid moiety is further changed to ceramide consisting of PHS with a hydroxy-C26 fatty acid_Cwh43p_Gpi7p_Mcd4p_complex (YMR008C_GPIRV_sec_Cwh43p_Gpi7p_Mcd4p_complex)
   ceramide-3 (C26) + YMR008C_GPI_G4 -> diglyceride (1-26:0, 2-16:0) + YMR008C_GPI_G5  (endoplasmic reticulum)

2735. YMR008C_GPI_removes a PEtN on the second mannose_Ted1p (YMR008C_GPIRVI_sec_Ted1p_complex)
   H2O + YMR008C_GPI_G5 -> O-phosphoethanolamine + YMR008C_GPI_G6  (endoplasmic reticulum)

2736. YNL038W_GPI_the lipid moiety is further changed to ceramide consisting of PHS with a hydroxy-C26 fatty acid_Cwh43p_Gpi7p_Mcd4p_complex (YNL038W_GPIRV_sec_Cwh43p_Gpi7p_Mcd4p_complex)
   ceramide-3 (C26) + YNL038W_GPI_G4 -> diglyceride (1-26:0, 2-16:0) + YNL038W_GPI_G5  (endoplasmic reticulum)

2737. YNL038W_GPI_removes a PEtN on the second mannose_Ted1p (YNL038W_GPIRVI_sec_Ted1p_complex)
   H2O + YNL038W_GPI_G5 -> O-phosphoethanolamine + YNL038W_GPI_G6  (endoplasmic reticulum)

2738. YOL011W_GPI_the lipid moiety is further changed to ceramide consisting of PHS with a hydroxy-C26 fatty acid_Cwh43p_Gpi7p_Mcd4p_complex (YOL011W_GPIRV_sec_Cwh43p_Gpi7p_Mcd4p_complex)
   ceramide-3 (C26) + YOL011W_GPI_G4 -> diglyceride (1-26:0, 2-16:0) + YOL011W_GPI_G5  (endoplasmic reticulum)

2739. YOL011W_GPI_removes a PEtN on the second mannose_Ted1p (YOL011W_GPIRVI_sec_Ted1p_complex)
   H2O + YOL011W_GPI_G5 -> O-phosphoethanolamine + YOL011W_GPI_G6  (endoplasmic reticulum)

2740. YOR149C_GPI_the lipid moiety is further changed to ceramide consisting of PHS with a hydroxy-C26 fatty acid_Cwh43p_Gpi7p_Mcd4p_complex (YOR149C_GPIRV_sec_Cwh43p_Gpi7p_Mcd4p_complex)
   ceramide-3 (C26) + YOR149C_GPI_G4 -> diglyceride (1-26:0, 2-16:0) + YOR149C_GPI_G5  (endoplasmic reticulum)

2741. YOR149C_GPI_removes a PEtN on the second mannose_Ted1p (YOR149C_GPIRVI_sec_Ted1p_complex)
   H2O + YOR149C_GPI_G5 -> O-phosphoethanolamine + YOR149C_GPI_G6  (endoplasmic reticulum)

2742. YPL076W_GPI_the lipid moiety is further changed to ceramide consisting of PHS with a hydroxy-C26 fatty acid_Cwh43p_Gpi7p_Mcd4p_complex (YPL076W_GPIRV_sec_Cwh43p_Gpi7p_Mcd4p_complex)
   ceramide-3 (C26) + YPL076W_GPI_G4 -> diglyceride (1-26:0, 2-16:0) + YPL076W_GPI_G5  (endoplasmic reticulum)

2743. YPL076W_GPI_removes a PEtN on the second mannose_Ted1p (YPL076W_GPIRVI_sec_Ted1p_complex)
   H2O + YPL076W_GPI_G5 -> O-phosphoethanolamine + YPL076W_GPI_G6  (endoplasmic reticulum)

2744. YPL175W_GPI_the lipid moiety is further changed to ceramide consisting of PHS with a hydroxy-C26 fatty acid_Cwh43p_Gpi7p_Mcd4p_complex (YPL175W_GPIRV_sec_Cwh43p_Gpi7p_Mcd4p_complex)
   ceramide-3 (C26) + YPL175W_GPI_G4 -> diglyceride (1-26:0, 2-16:0) + YPL175W_GPI_G5  (endoplasmic reticulum)

2745. YPL175W_GPI_removes a PEtN on the second mannose_Ted1p (YPL175W_GPIRVI_sec_Ted1p_complex)
   H2O + YPL175W_GPI_G5 -> O-phosphoethanolamine + YPL175W_GPI_G6  (endoplasmic reticulum)

2746. YCR017C_GPI_the lipid moiety is further changed to ceramide consisting of PHS with a hydroxy-C26 fatty acid_Cwh43p_Gpi7p_Mcd4p_complex (YCR017C_GPIRV_sec_Cwh43p_Gpi7p_Mcd4p_complex)
   ceramide-3 (C26) + YCR017C_GPI_G4 -> diglyceride (1-26:0, 2-16:0) + YCR017C_GPI_G5  (endoplasmic reticulum)

2747. YCR017C_GPI_removes a PEtN on the second mannose_Ted1p (YCR017C_GPIRVI_sec_Ted1p_complex)
   H2O + YCR017C_GPI_G5 -> O-phosphoethanolamine + YCR017C_GPI_G6  (endoplasmic reticulum)

2748. YDR331W_DSB_GPI_the lipid moiety is further changed to ceramide consisting of PHS with a hydroxy-C26 fatty acid_Cwh43p_Gpi7p_Mcd4p_complex (YDR331W_GPIRV_sec_Cwh43p_Gpi7p_Mcd4p_complex)
   ceramide-3 (C26) + YDR331W_DSB_GPI_G4 -> diglyceride (1-26:0, 2-16:0) + YDR331W_DSB_GPI_G5  (endoplasmic reticulum)

2749. YDR331W_DSB_GPI_removes a PEtN on the second mannose_Ted1p (YDR331W_GPIRVI_sec_Ted1p_complex)
   H2O + YDR331W_DSB_GPI_G5 -> O-phosphoethanolamine + YDR331W_DSB_GPI_G6  (endoplasmic reticulum)

2750. YDR434W_GPI_the lipid moiety is further changed to ceramide consisting of PHS with a hydroxy-C26 fatty acid_Cwh43p_Gpi7p_Mcd4p_complex (YDR434W_GPIRV_sec_Cwh43p_Gpi7p_Mcd4p_complex)
   ceramide-3 (C26) + YDR434W_GPI_G4 -> diglyceride (1-26:0, 2-16:0) + YDR434W_GPI_G5  (endoplasmic reticulum)

2751. YDR434W_GPI_removes a PEtN on the second mannose_Ted1p (YDR434W_GPIRVI_sec_Ted1p_complex)
   H2O + YDR434W_GPI_G5 -> O-phosphoethanolamine + YDR434W_GPI_G6  (endoplasmic reticulum)

2752. YFL025C_GPI_the lipid moiety is further changed to ceramide consisting of PHS with a hydroxy-C26 fatty acid_Cwh43p_Gpi7p_Mcd4p_complex (YFL025C_GPIRV_sec_Cwh43p_Gpi7p_Mcd4p_complex)
   ceramide-3 (C26) + YFL025C_GPI_G4 -> diglyceride (1-26:0, 2-16:0) + YFL025C_GPI_G5  (endoplasmic reticulum)

2753. YFL025C_GPI_removes a PEtN on the second mannose_Ted1p (YFL025C_GPIRVI_sec_Ted1p_complex)
   H2O + YFL025C_GPI_G5 -> O-phosphoethanolamine + YFL025C_GPI_G6  (endoplasmic reticulum)

2754. YHR188C_DSB_GPI_the lipid moiety is further changed to ceramide consisting of PHS with a hydroxy-C26 fatty acid_Cwh43p_Gpi7p_Mcd4p_complex (YHR188C_GPIRV_sec_Cwh43p_Gpi7p_Mcd4p_complex)
   ceramide-3 (C26) + YHR188C_DSB_GPI_G4 -> diglyceride (1-26:0, 2-16:0) + YHR188C_DSB_GPI_G5  (endoplasmic reticulum)

2755. YHR188C_DSB_GPI_removes a PEtN on the second mannose_Ted1p (YHR188C_GPIRVI_sec_Ted1p_complex)
   H2O + YHR188C_DSB_GPI_G5 -> O-phosphoethanolamine + YHR188C_DSB_GPI_G6  (endoplasmic reticulum)

2756. YLR088W_GPI_the lipid moiety is further changed to ceramide consisting of PHS with a hydroxy-C26 fatty acid_Cwh43p_Gpi7p_Mcd4p_complex (YLR088W_GPIRV_sec_Cwh43p_Gpi7p_Mcd4p_complex)
   ceramide-3 (C26) + YLR088W_GPI_G4 -> diglyceride (1-26:0, 2-16:0) + YLR088W_GPI_G5  (endoplasmic reticulum)

2757. YLR088W_GPI_removes a PEtN on the second mannose_Ted1p (YLR088W_GPIRVI_sec_Ted1p_complex)
   H2O + YLR088W_GPI_G5 -> O-phosphoethanolamine + YLR088W_GPI_G6  (endoplasmic reticulum)

2758. YLR459W_GPI_the lipid moiety is further changed to ceramide consisting of PHS with a hydroxy-C26 fatty acid_Cwh43p_Gpi7p_Mcd4p_complex (YLR459W_GPIRV_sec_Cwh43p_Gpi7p_Mcd4p_complex)
   ceramide-3 (C26) + YLR459W_GPI_G4 -> diglyceride (1-26:0, 2-16:0) + YLR459W_GPI_G5  (endoplasmic reticulum)

2759. YLR459W_GPI_removes a PEtN on the second mannose_Ted1p (YLR459W_GPIRVI_sec_Ted1p_complex)
   H2O + YLR459W_GPI_G5 -> O-phosphoethanolamine + YLR459W_GPI_G6  (endoplasmic reticulum)

2760. dummyER_DSB_GPI_the lipid moiety is further changed to ceramide consisting of PHS with a hydroxy-C26 fatty acid_Cwh43p_Gpi7p_Mcd4p_complex (dummyER_GPIRV_sec_Cwh43p_Gpi7p_Mcd4p_complex)
   0.0197254 ceramide-3 (C26) + dummyER_DSB_GPI_G4 -> 0.0197254 diglyceride (1-26:0, 2-16:0) + dummyER_DSB_GPI_G5  (endoplasmic reticulum)

2761. dummyER_DSB_GPI_removes a PEtN on the second mannose_Ted1p (dummyER_GPIRVI_sec_Ted1p_complex)
   0.0197254 H2O + dummyER_DSB_GPI_G5 -> 0.0197254 O-phosphoethanolamine + dummyER_DSB_GPI_G6  (endoplasmic reticulum)

2762. IPS phospholipase C (r_0597)
   H2O + mannosylinositol phosphorylceramide A (C26) -> ceramide-1 (C26) + mannose-1D-myo-inositol 1-phosphate  (endoplasmic reticulum)
   Genes: ISC1

2763. IPS phospholipase C (r_0598)
   H2O + mannosylinositol phosphorylceramide B' (C24) -> ceramide-2' (C24) + mannose-1D-myo-inositol 1-phosphate  (endoplasmic reticulum)
   Genes: ISC1

2764. IPS phospholipase C (r_0599)
   H2O + mannosylinositol phosphorylceramide B' (C26) -> ceramide-2' (C26) + mannose-1D-myo-inositol 1-phosphate  (endoplasmic reticulum)
   Genes: ISC1

2765. IPS phospholipase C (r_0600)
   H2O + mannosylinositol phosphorylceramide B (C24) -> ceramide-2 (C24) + mannose-1D-myo-inositol 1-phosphate  (endoplasmic reticulum)
   Genes: ISC1

2766. IPS phospholipase C (r_0601)
   H2O + mannosylinositol phosphorylceramide B (C26) -> ceramide-2 (C26) + mannose-1D-myo-inositol 1-phosphate  (endoplasmic reticulum)
   Genes: ISC1

2767. IPS phospholipase C (r_0602)
   H2O + mannosylinositol phosphorylceramide C (C24) -> ceramide-3 (C24) + mannose-1D-myo-inositol 1-phosphate  (endoplasmic reticulum)
   Genes: ISC1

2768. IPS phospholipase C (r_0603)
   H2O + mannosylinositol phosphorylceramide C (C26) -> ceramide-3 (C26) + mannose-1D-myo-inositol 1-phosphate  (endoplasmic reticulum)
   Genes: ISC1

2769. IPS phospholipase C (r_0604)
   H2O + mannosylinositol phosphorylceramide D (C24) -> ceramide-4 (C24) + mannose-1D-myo-inositol 1-phosphate  (endoplasmic reticulum)
   Genes: ISC1

2770. IPS phospholipase C (r_0605)
   H2O + mannosylinositol phosphorylceramide D (C26) -> ceramide-4 (C26) + mannose-1D-myo-inositol 1-phosphate  (endoplasmic reticulum)
   Genes: ISC1

2771. IPS phospholipase C (r_0606)
   H2O + inositol phosphomannosylinositol phosphoceramide A (C24) -> ceramide-1 (C24) + mannose-(1D-myo-inositol 1-phosphate)2  (endoplasmic reticulum)
   Genes: ISC1

2772. IPS phospholipase C (r_0607)
   H2O + inositol phosphomannosylinositol phosphoceramide A (C26) -> ceramide-1 (C26) + mannose-(1D-myo-inositol 1-phosphate)2  (endoplasmic reticulum)
   Genes: ISC1

2773. IPS phospholipase C (r_0608)
   H2O + inositol phosphomannosylinositol phosphoceramide B' (C24) -> ceramide-2' (C24) + mannose-(1D-myo-inositol 1-phosphate)2  (endoplasmic reticulum)
   Genes: ISC1

2774. IPS phospholipase C (r_0609)
   H2O + inositol phosphomannosylinositol phosphoceramide B' (C26) -> ceramide-2' (C26) + mannose-(1D-myo-inositol 1-phosphate)2  (endoplasmic reticulum)
   Genes: ISC1

2775. IPS phospholipase C (r_0610)
   H2O + inositol phosphomannosylinositol phosphoceramide B (C24) -> ceramide-2 (C24) + mannose-(1D-myo-inositol 1-phosphate)2  (endoplasmic reticulum)
   Genes: ISC1

2776. IPS phospholipase C (r_0611)
   H2O + inositol phosphomannosylinositol phosphoceramide B (C26) -> ceramide-2 (C26) + mannose-(1D-myo-inositol 1-phosphate)2  (endoplasmic reticulum)
   Genes: ISC1

2777. IPS phospholipase C (r_0612)
   H2O + inositol phosphomannosylinositol phosphoceramide C (C24) -> ceramide-3 (C24) + mannose-(1D-myo-inositol 1-phosphate)2  (endoplasmic reticulum)
   Genes: ISC1

2778. IPS phospholipase C (r_0613)
   H2O + inositol phosphomannosylinositol phosphoceramide C (C26) -> ceramide-3 (C26) + mannose-(1D-myo-inositol 1-phosphate)2  (endoplasmic reticulum)
   Genes: ISC1

2779. IPS phospholipase C (r_0614)
   H2O + inositol phosphomannosylinositol phosphoceramide D (C24) -> ceramide-4 (C24) + mannose-(1D-myo-inositol 1-phosphate)2  (endoplasmic reticulum)
   Genes: ISC1

2780. IPS phospholipase C (r_0615)
   H2O + inositol phosphomannosylinositol phosphoceramide D (C26) -> ceramide-4 (C26) + mannose-(1D-myo-inositol 1-phosphate)2  (endoplasmic reticulum)
   Genes: ISC1

2781. IPS phospholipase C (r_0616)
   H2O + inositol-P-ceramide A (C24) -> 1D-myo-inositol 3-phosphate + ceramide-1 (C24)  (mitochondrion)
   Genes: ISC1

2782. IPS phospholipase C (r_0617)
   H2O + inositol-P-ceramide A (C26) -> 1D-myo-inositol 3-phosphate + ceramide-1 (C26)  (mitochondrion)
   Genes: ISC1

2783. IPS phospholipase C (r_0618)
   H2O + inositol-P-ceramide B' (C24) -> 1D-myo-inositol 3-phosphate + ceramide-2' (C24)  (mitochondrion)
   Genes: ISC1

2784. IPS phospholipase C (r_0619)
   H2O + inositol-P-ceramide B' (C26) -> 1D-myo-inositol 3-phosphate + ceramide-2' (C26)  (mitochondrion)
   Genes: ISC1

2785. IPS phospholipase C (r_0620)
   H2O + inositol-P-ceramide B (C24) -> 1D-myo-inositol 3-phosphate + ceramide-2 (C24)  (mitochondrion)
   Genes: ISC1

2786. IPS phospholipase C (r_0621)
   H2O + inositol-P-ceramide B (C26) -> 1D-myo-inositol 3-phosphate + ceramide-2 (C26)  (mitochondrion)
   Genes: ISC1

2787. IPS phospholipase C (r_0622)
   H2O + inositol-P-ceramide C (C24) -> 1D-myo-inositol 3-phosphate + ceramide-3 (C24)  (mitochondrion)
   Genes: ISC1

2788. IPS phospholipase C (r_0623)
   H2O + inositol-P-ceramide C (C26) -> 1D-myo-inositol 3-phosphate + ceramide-3 (C26)  (mitochondrion)
   Genes: ISC1

2789. IPS phospholipase C (r_0624)
   H2O + inositol-P-ceramide D (C24) -> 1D-myo-inositol 3-phosphate + ceramide-4 (C24)  (mitochondrion)
   Genes: ISC1

2790. IPS phospholipase C (r_0625)
   H2O + inositol-P-ceramide D (C26) -> 1D-myo-inositol 3-phosphate + ceramide-4 (C26)  (mitochondrion)
   Genes: ISC1

2791. IPS phospholipase C (r_0626)
   H2O + mannosylinositol phosphorylceramide A (C24) -> ceramide-1 (C24) + mannose-1D-myo-inositol 1-phosphate  (mitochondrion)
   Genes: ISC1

2792. IPS phospholipase C (r_0627)
   H2O + mannosylinositol phosphorylceramide A (C26) -> ceramide-1 (C26) + mannose-1D-myo-inositol 1-phosphate  (mitochondrion)
   Genes: ISC1

2793. IPS phospholipase C (r_0628)
   H2O + mannosylinositol phosphorylceramide B' (C24) -> ceramide-2' (C24) + mannose-1D-myo-inositol 1-phosphate  (mitochondrion)
   Genes: ISC1

2794. IPS phospholipase C (r_0629)
   H2O + mannosylinositol phosphorylceramide B' (C26) -> ceramide-2' (C26) + mannose-1D-myo-inositol 1-phosphate  (mitochondrion)
   Genes: ISC1

2795. IPS phospholipase C (r_0630)
   H2O + mannosylinositol phosphorylceramide B (C24) -> ceramide-2 (C24) + mannose-1D-myo-inositol 1-phosphate  (mitochondrion)
   Genes: ISC1

2796. IPS phospholipase C (r_0631)
   H2O + mannosylinositol phosphorylceramide B (C26) -> ceramide-2 (C26) + mannose-1D-myo-inositol 1-phosphate  (mitochondrion)
   Genes: ISC1

2797. IPS phospholipase C (r_0632)
   H2O + mannosylinositol phosphorylceramide C (C24) -> ceramide-3 (C24) + mannose-1D-myo-inositol 1-phosphate  (mitochondrion)
   Genes: ISC1

2798. IPS phospholipase C (r_0633)
   H2O + mannosylinositol phosphorylceramide C (C26) -> ceramide-3 (C26) + mannose-1D-myo-inositol 1-phosphate  (mitochondrion)
   Genes: ISC1

2799. IPS phospholipase C (r_0634)
   H2O + mannosylinositol phosphorylceramide D (C24) -> ceramide-4 (C24) + mannose-1D-myo-inositol 1-phosphate  (mitochondrion)
   Genes: ISC1

2800. IPS phospholipase C (r_0635)
   H2O + mannosylinositol phosphorylceramide D (C26) -> ceramide-4 (C26) + mannose-1D-myo-inositol 1-phosphate  (mitochondrion)
   Genes: ISC1

2801. IPS phospholipase C (r_0636)
   H2O + inositol phosphomannosylinositol phosphoceramide A (C24) -> ceramide-1 (C24) + mannose-(1D-myo-inositol 1-phosphate)2  (mitochondrion)
   Genes: ISC1

2802. IPS phospholipase C (r_0637)
   H2O + inositol phosphomannosylinositol phosphoceramide A (C26) -> ceramide-1 (C26) + mannose-(1D-myo-inositol 1-phosphate)2  (mitochondrion)
   Genes: ISC1

2803. IPS phospholipase C (r_0638)
   H2O + inositol phosphomannosylinositol phosphoceramide B' (C24) -> ceramide-2' (C24) + mannose-(1D-myo-inositol 1-phosphate)2  (mitochondrion)
   Genes: ISC1

2804. IPS phospholipase C (r_0639)
   H2O + inositol phosphomannosylinositol phosphoceramide B' (C26) -> ceramide-2' (C26) + mannose-(1D-myo-inositol 1-phosphate)2  (mitochondrion)
   Genes: ISC1

2805. IPS phospholipase C (r_0640)
   H2O + inositol phosphomannosylinositol phosphoceramide B (C24) -> ceramide-2 (C24) + mannose-(1D-myo-inositol 1-phosphate)2  (mitochondrion)
   Genes: ISC1

2806. IPS phospholipase C (r_0641)
   H2O + inositol phosphomannosylinositol phosphoceramide B (C26) -> ceramide-2 (C26) + mannose-(1D-myo-inositol 1-phosphate)2  (mitochondrion)
   Genes: ISC1

2807. IPS phospholipase C (r_0642)
   H2O + inositol phosphomannosylinositol phosphoceramide C (C24) -> ceramide-3 (C24) + mannose-(1D-myo-inositol 1-phosphate)2  (mitochondrion)
   Genes: ISC1

2808. IPS phospholipase C (r_0643)
   H2O + inositol phosphomannosylinositol phosphoceramide C (C26) -> ceramide-3 (C26) + mannose-(1D-myo-inositol 1-phosphate)2  (mitochondrion)
   Genes: ISC1

2809. IPS phospholipase C (r_0644)
   H2O + inositol phosphomannosylinositol phosphoceramide D (C24) -> ceramide-4 (C24) + mannose-(1D-myo-inositol 1-phosphate)2  (mitochondrion)
   Genes: ISC1

2810. IPS phospholipase C (r_0645)
   H2O + inositol phosphomannosylinositol phosphoceramide D (C26) -> ceramide-4 (C26) + mannose-(1D-myo-inositol 1-phosphate)2  (mitochondrion)
   Genes: ISC1

2811. IPS phospholipase C (r_0646)
   H2O + inositol-P-ceramide A (C24) -> ceramide-1 (C24) + 1D-myo-inositol 1-phosphate  (endoplasmic reticulum)
   Genes: ISC1

2812. IPS phospholipase C (r_0647)
   H2O + inositol-P-ceramide A (C26) -> ceramide-1 (C26) + 1D-myo-inositol 1-phosphate  (endoplasmic reticulum)
   Genes: ISC1

2813. IPS phospholipase C (r_0648)
   H2O + inositol-P-ceramide B' (C24) -> ceramide-2' (C24) + 1D-myo-inositol 1-phosphate  (endoplasmic reticulum)
   Genes: ISC1

2814. IPS phospholipase C (r_0649)
   H2O + inositol-P-ceramide B' (C26) -> ceramide-2' (C26) + 1D-myo-inositol 1-phosphate  (endoplasmic reticulum)
   Genes: ISC1

2815. IPS phospholipase C (r_0650)
   H2O + inositol-P-ceramide B (C24) -> ceramide-2 (C24) + 1D-myo-inositol 1-phosphate  (endoplasmic reticulum)
   Genes: ISC1

2816. IPS phospholipase C (r_0651)
   H2O + inositol-P-ceramide B (C26) -> ceramide-2 (C26) + 1D-myo-inositol 1-phosphate  (endoplasmic reticulum)
   Genes: ISC1

2817. IPS phospholipase C (r_0652)
   H2O + inositol-P-ceramide C (C24) -> ceramide-3 (C24) + 1D-myo-inositol 1-phosphate  (endoplasmic reticulum)
   Genes: ISC1

2818. IPS phospholipase C (r_0653)
   H2O + inositol-P-ceramide C (C26) -> ceramide-3 (C26) + 1D-myo-inositol 1-phosphate  (endoplasmic reticulum)
   Genes: ISC1

2819. IPS phospholipase C (r_0654)
   H2O + inositol-P-ceramide D (C24) -> ceramide-4 (C24) + 1D-myo-inositol 1-phosphate  (endoplasmic reticulum)
   Genes: ISC1

2820. IPS phospholipase C (r_0655)
   H2O + inositol-P-ceramide D (C26) -> ceramide-4 (C26) + 1D-myo-inositol 1-phosphate  (endoplasmic reticulum)
   Genes: ISC1

2821. L-asparaginase (r_0680_1)
   H2O + L-asparagine -> ammonium + L-aspartate  (extracellular)
   Genes: ASP3-1

2822. L-asparaginase (r_0680_2)
   H2O + L-asparagine -> ammonium + L-aspartate  (extracellular)
   Genes: ASP3-2

2823. L-asparaginase (r_0680_3)
   H2O + L-asparagine -> ammonium + L-aspartate  (extracellular)
   Genes: ASP3-3

2824. L-asparaginase (r_0680_4)
   H2O + L-asparagine -> ammonium + L-aspartate  (extracellular)
   Genes: ASP3-4

2825. L-hydroxyproline reductase (NADP) (r_0687)
   2 H+ + NADPH + 1-pyrroline-3-hydroxy-5-carboxylic acid -> NADP(+) + L-proline  (cytoplasm)
   Genes: PRO3

2826. L-sorbitol dehydrogenase (L-sorbose-producing) (r_0691)
   NAD + L-glucitol -> H+ + NADH + L-sorbose  (cytoplasm)
   Genes: SOR1

2827. D-Iditol:NAD+ 2-oxidoreductase (r_4221_rvs)
   H+ + NADH + L-sorbose -> NAD + L-iditol  (cytoplasm)
   Genes: SOR2

2828. D-Iditol:NAD+ 2-oxidoreductase (r_4221_fwd)
   NAD + L-iditol -> H+ + NADH + L-sorbose  (cytoplasm)
   Genes: SOR2

2829. L-threonine deaminase (r_0693)
   L-threonine -> 2-oxobutanoate + ammonium  (mitochondrion)
   Genes: ILV1

2830. lanosterol synthase (r_0698)
   (S)-2,3-epoxysqualene -> lanosterol  (cytoplasm)
   Genes: ERG7

2831. cytochrome P450 lanosterol 14-alpha-demethylase (NADP) (r_0317)
   2 H+ + 3 NADPH + 3 oxygen + lanosterol -> formate + 4 H2O + 3 NADP(+) + 4,4-dimethyl-5alpha-cholesta-8,14,24-trien-3beta-ol  (cytoplasm)
   Genes: ERG11 and NCP1

2832. C-14 sterol reductase (r_0231)
   H+ + NADPH + 4,4-dimethyl-5alpha-cholesta-8,14,24-trien-3beta-ol -> NADP(+) + 14-demethyllanosterol  (cytoplasm)
   Genes: ERG24

2833. C-4 sterol methyl oxidase (4,4-dimethylzymosterol) (r_0241)
   3 H+ + 3 NADPH + 3 oxygen + 14-demethyllanosterol -> 4 H2O + 3 NADP(+) + 4beta-methylzymosterol-4alpha-carboxylic acid  (cytoplasm)
   Genes: ERG25

2834. C-3 sterol dehydrogenase (4-methylzymosterol) (r_0235)
   NAD + 4beta-methylzymosterol-4alpha-carboxylic acid -> H+ + NADH + CO2 + 3-dehydro-4-methylzymosterol  (cytoplasm)
   Genes: ERG26

2835. C-3 sterol keto reductase (4-methylzymosterol) (r_0236)
   H+ + NADPH + 3-dehydro-4-methylzymosterol -> NADP(+) + 4alpha-methylzymosterol  (cytoplasm)
   Genes: ERG27

2836. C-4 methyl sterol oxidase (r_0238)
   H+ + NADPH + oxygen + 4alpha-methylzymosterol -> H2O + NADP(+) + zymosterol intermediate 1a  (cytoplasm)
   Genes: ERG25

2837. C-4 methyl sterol oxidase (r_0239)
   H+ + NADPH + oxygen + zymosterol intermediate 1a -> 2 H2O + NADP(+) + zymosterol intermediate 1b  (cytoplasm)
   Genes: ERG25

2838. C-4 methyl sterol oxidase (r_0240)
   H+ + NADPH + oxygen + zymosterol intermediate 1b -> H2O + NADP(+) + zymosterol intermediate 1c  (cytoplasm)
   Genes: ERG25

2839. lysyl-tRNA synthetase (r_0712)
   ATP + L-lysine + tRNA(Lys) -> AMP + diphosphate + Lys-tRNA(Lys)  (mitochondrion)
   Genes: MSK1

2840. MIPC synthase (r_0747_1)
   GDP-alpha-D-mannose + inositol-P-ceramide A (C24) -> GDP + mannosylinositol phosphorylceramide A (C24)  (Golgi)
   Genes: CSG2 and CSH1

2841. MIPC synthase (r_0747_2)
   GDP-alpha-D-mannose + inositol-P-ceramide A (C24) -> GDP + mannosylinositol phosphorylceramide A (C24)  (Golgi)
   Genes: CSG2 and SUR1

2842. MIPC synthase (r_0748_1)
   GDP-alpha-D-mannose + inositol-P-ceramide A (C26) -> GDP + mannosylinositol phosphorylceramide A (C26)  (Golgi)
   Genes: CSG2 and CSH1

2843. MIPC synthase (r_0748_2)
   GDP-alpha-D-mannose + inositol-P-ceramide A (C26) -> GDP + mannosylinositol phosphorylceramide A (C26)  (Golgi)
   Genes: CSG2 and SUR1

2844. MIPC synthase (r_0749_1)
   GDP-alpha-D-mannose + inositol-P-ceramide B' (C24) -> GDP + mannosylinositol phosphorylceramide B' (C24)  (Golgi)
   Genes: CSG2 and CSH1

2845. MIPC synthase (r_0749_2)
   GDP-alpha-D-mannose + inositol-P-ceramide B' (C24) -> GDP + mannosylinositol phosphorylceramide B' (C24)  (Golgi)
   Genes: CSG2 and SUR1

2846. MIPC synthase (r_0750_1)
   GDP-alpha-D-mannose + inositol-P-ceramide B' (C26) -> GDP + mannosylinositol phosphorylceramide B' (C26)  (Golgi)
   Genes: CSG2 and CSH1

2847. MIPC synthase (r_0750_2)
   GDP-alpha-D-mannose + inositol-P-ceramide B' (C26) -> GDP + mannosylinositol phosphorylceramide B' (C26)  (Golgi)
   Genes: CSG2 and SUR1

2848. MIPC synthase (r_0751_1)
   GDP-alpha-D-mannose + inositol-P-ceramide B (C24) -> GDP + mannosylinositol phosphorylceramide B (C24)  (Golgi)
   Genes: CSG2 and CSH1

2849. MIPC synthase (r_0751_2)
   GDP-alpha-D-mannose + inositol-P-ceramide B (C24) -> GDP + mannosylinositol phosphorylceramide B (C24)  (Golgi)
   Genes: CSG2 and SUR1

2850. MIPC synthase (r_0752_1)
   GDP-alpha-D-mannose + inositol-P-ceramide B (C26) -> GDP + mannosylinositol phosphorylceramide B (C26)  (Golgi)
   Genes: CSG2 and CSH1

2851. MIPC synthase (r_0752_2)
   GDP-alpha-D-mannose + inositol-P-ceramide B (C26) -> GDP + mannosylinositol phosphorylceramide B (C26)  (Golgi)
   Genes: CSG2 and SUR1

2852. MIPC synthase (r_0753_1)
   GDP-alpha-D-mannose + inositol-P-ceramide C (C24) -> GDP + mannosylinositol phosphorylceramide C (C24)  (Golgi)
   Genes: CSG2 and CSH1

2853. MIPC synthase (r_0753_2)
   GDP-alpha-D-mannose + inositol-P-ceramide C (C24) -> GDP + mannosylinositol phosphorylceramide C (C24)  (Golgi)
   Genes: CSG2 and SUR1

2854. MIPC synthase (r_0754_1)
   GDP-alpha-D-mannose + inositol-P-ceramide C (C26) -> GDP + mannosylinositol phosphorylceramide C (C26)  (Golgi)
   Genes: CSG2 and CSH1

2855. MIPC synthase (r_0754_2)
   GDP-alpha-D-mannose + inositol-P-ceramide C (C26) -> GDP + mannosylinositol phosphorylceramide C (C26)  (Golgi)
   Genes: CSG2 and SUR1

2856. MIPC synthase (r_0755_1)
   GDP-alpha-D-mannose + inositol-P-ceramide D (C24) -> GDP + mannosylinositol phosphorylceramide D (C24)  (Golgi)
   Genes: CSG2 and CSH1

2857. MIPC synthase (r_0755_2)
   GDP-alpha-D-mannose + inositol-P-ceramide D (C24) -> GDP + mannosylinositol phosphorylceramide D (C24)  (Golgi)
   Genes: CSG2 and SUR1

2858. MIPC synthase (r_0756_1)
   GDP-alpha-D-mannose + inositol-P-ceramide D (C26) -> GDP + mannosylinositol phosphorylceramide D (C26)  (Golgi)
   Genes: CSG2 and CSH1

2859. MIPC synthase (r_0756_2)
   GDP-alpha-D-mannose + inositol-P-ceramide D (C26) -> GDP + mannosylinositol phosphorylceramide D (C26)  (Golgi)
   Genes: CSG2 and SUR1

2860. NAD diphosphatase (r_0764)
   NAD + H2O -> 2 H+ + AMP + NMN  (peroxisome)
   Genes: NPY1

2861. NAD kinase (r_0765_1)
   NAD + ATP -> H+ + NADP(+) + ADP  (cytoplasm)
   Genes: YEF1

2862. NAD kinase (r_0765_2)
   NAD + ATP -> H+ + NADP(+) + ADP  (cytoplasm)
   Genes: UTR1

2863. NAD kinase (r_0766_1)
   NAD + ATP -> H+ + NADP(+) + ADP  (mitochondrion)
   Genes: YEF1

2864. NAD kinase (r_0766_2)
   NAD + ATP -> H+ + NADP(+) + ADP  (mitochondrion)
   Genes: UTR1

2865. NAD kinase (r_0766_3)
   NAD + ATP -> H+ + NADP(+) + ADP  (mitochondrion)
   Genes: POS5

2866. NAD nucleosidase nuclear (r_0767_1)
   H2O + NAD -> H+ + ADP-ribose + nicotinamide  (nucleus)
   Genes: SIR2

2867. NAD nucleosidase nuclear (r_0767_2)
   H2O + NAD -> H+ + ADP-ribose + nicotinamide  (nucleus)
   Genes: HST4

2868. NAD nucleosidase nuclear (r_0767_3)
   H2O + NAD -> H+ + ADP-ribose + nicotinamide  (nucleus)
   Genes: HST1

2869. NAD nucleosidase nuclear (r_0767_4)
   H2O + NAD -> H+ + ADP-ribose + nicotinamide  (nucleus)
   Genes: HST3

2870. NAD nucleosidase nuclear (r_0767_5)
   H2O + NAD -> H+ + ADP-ribose + nicotinamide  (nucleus)
   Genes: HST2

2871. NADH kinase (r_0771_1)
   NADH + ATP -> H+ + NADPH + ADP  (cytoplasm)
   Genes: YEF1

2872. NADH kinase (r_0771_2)
   NADH + ATP -> H+ + NADPH + ADP  (cytoplasm)
   Genes: UTR1

2873. NADH kinase mitochondrial (r_0772_1)
   NADH + ATP -> H+ + NADPH + ADP  (mitochondrion)
   Genes: YEF1

2874. NADH kinase mitochondrial (r_0772_2)
   NADH + ATP -> H+ + NADPH + ADP  (mitochondrion)
   Genes: UTR1

2875. NADH kinase mitochondrial (r_0772_3)
   NADH + ATP -> H+ + NADPH + ADP  (mitochondrion)
   Genes: POS5

2876. NADH:ubiquinone oxidoreductase (r_0773)
   H+ + NADH + ubiquinone-6 -> NAD + ubiquinol-6  (mitochondrion)
   Genes: NDI1

2877. NAPRtase (r_0775)
   H+ + nicotinate + PRPP -> diphosphate + nicotinic acid D-ribonucleotide  (mitochondrion)
   Genes: NPT1

2878. nicotinamide-nucleotide adenylyltransferase (r_0784_1)
   ATP + H+ + NMN -> diphosphate + NAD  (nucleus)
   Genes: NMA2

2879. nicotinamide-nucleotide adenylyltransferase (r_0784_2)
   ATP + H+ + NMN -> diphosphate + NAD  (nucleus)
   Genes: NMA1

2880. nicotinate-nucleotide diphosphorylase (carboxylating) (r_0787)
   2 H+ + PRPP + quinolinate -> CO2 + diphosphate + nicotinic acid D-ribonucleotide  (mitochondrion)
   Genes: BNA6

2881. nucleoside diphosphatase (r_0788)
   H2O + ADP -> H+ + phosphate + AMP  (cytoplasm)
   Genes: YND1

2882. nucleoside diphosphatase (r_0789)
   H2O + GDP -> H+ + phosphate + GMP  (cytoplasm)
   Genes: YND1

2883. nucleoside diphosphatase (r_0790)
   UDP + H2O -> H+ + phosphate + UMP  (cytoplasm)
   Genes: YND1

2884. nucleoside diphosphatase (r_0791)
   H2O + UDP -> H+ + phosphate + UMP  (Golgi)
   Genes: GDA1

2885. nucleoside diphosphate kinase (r_0800)
   ATP + GDP -> ADP + GTP  (cytoplasm)
   Genes: YNK1

2886. nucleoside triphosphatase (r_0804_1)
   H2O + GTP -> H+ + phosphate + GDP  (cytoplasm)
   Genes: FUN12

2887. nucleoside triphosphatase (r_0804_2)
   H2O + GTP -> H+ + phosphate + GDP  (cytoplasm)
   Genes: DNM1

2888. nucleoside triphosphatase (r_0804_3)
   H2O + GTP -> H+ + phosphate + GDP  (cytoplasm)
   Genes: YND1

2889. nucleoside-diphosphatase (GDP), Golgi (r_0810)
   GDP + H2O -> H+ + phosphate + GMP  (Golgi)
   Genes: GDA1

2890. nucleoside-diphosphate kinase (ATP:UDP) (r_0811)
   UDP + ATP -> ADP + UTP  (cytoplasm)
   Genes: YNK1

2891. phenylalanyl-tRNA synthetase (r_0853)
   ATP + L-phenylalanine + tRNA(Phe) -> AMP + diphosphate + Phe-tRNA(Phe)  (mitochondrion)
   Genes: MSF1

2892. porphobilinogen synthase (r_0935)
   2 5-aminolevulinate -> H+ + 2 H2O + porphobilinogen  (cytoplasm)
   Genes: HEM2

2893. hydroxymethylbilane synthase (r_0557)
   H2O + 4 porphobilinogen -> 4 ammonium + preuroporphyrinogen  (cytoplasm)
   Genes: HEM3

2894. uroporphyrinogen-III synthase (r_1083)
   preuroporphyrinogen -> H2O + uroporphyrinogen III  (cytoplasm)
   Genes: HEM4

2895. uroporphyrinogen decarboxylase (uroporphyrinogen III) (r_1081)
   4 H+ + uroporphyrinogen III -> 4 CO2 + coproporphyrinogen III  (cytoplasm)
   Genes: HEM12

2896. coproporphyrinogen oxidase (O2 required) (r_0304)
   2 H+ + oxygen + coproporphyrinogen III -> 2 H2O + 2 CO2 + protoporphyrinogen  (cytoplasm)
   Genes: HEM13

2897. proline oxidase (NAD) (r_0940)
   FAD + L-proline -> 1-pyrroline-5-carboxylate + FADH2  (mitochondrion)
   Genes: PUT1

2898. protoporphyrinogen oxidase (r_0942)
   3 oxygen + 2 protoporphyrinogen -> 6 H2O + 2 protoporphyrin  (mitochondrion)
   Genes: HEM14

2899. ferrochelatase (r_0436)
   iron(2+) + protoporphyrin -> 2 H+ + ferroheme b  (mitochondrion)
   Genes: HEM15

2900. Heme O synthase (r_0531)
   H2O + ferroheme b + farnesyl diphosphate -> diphosphate + heme o  (mitochondrion)
   Genes: COX10

2901. heme O monooxygenase (r_0530_1)
   NADH + oxygen + heme o -> H2O + NAD + heme a  (mitochondrion)
   Genes: COX15

2902. heme O monooxygenase (r_0530_2)
   NADH + oxygen + heme o -> H2O + NAD + heme a  (mitochondrion)
   Genes: ARH1 and YAH1

2903. Cytochrome c apocytochrome-c-lyase (r_4152_1_rvs)
   ferroheme b + Apocytochrome c -> Cytochrome c  (mitochondrion)
   Genes: CYC3

2904. Cytochrome c apocytochrome-c-lyase (r_4152_1_fwd)
   Cytochrome c -> ferroheme b + Apocytochrome c  (mitochondrion)
   Genes: CYC3

2905. Cytochrome c apocytochrome-c-lyase (r_4152_2_rvs)
   ferroheme b + Apocytochrome c -> Cytochrome c  (mitochondrion)
   Genes: CYT2

2906. Cytochrome c apocytochrome-c-lyase (r_4152_2_fwd)
   Cytochrome c -> ferroheme b + Apocytochrome c  (mitochondrion)
   Genes: CYT2

2907. purine-nucleoside phosphorylase (r_0943)
   phosphate + nicotinamide ribose -> H+ + nicotinamide + alpha-D-ribose 1-phosphate(2-)  (cytoplasm)
   Genes: URH1 and MEU1 and PNP1

2908. riboflavin kinase (r_0966)
   ATP + riboflavin -> H+ + ADP + FMN  (mitochondrion)
   Genes: FMN1

2909. FMN adenylyltransferase (r_1790)
   H+ + ATP + FMN -> diphosphate + FAD  (mitochondrion)
   Genes: FAD1

2910. ribonucleotide reductase (r_0975_1)
   ADP + TRX1 -> H2O + dADP + TRX1 disulphide  (nucleus)
   Genes: RNR1

2911. ribonucleotide reductase (r_0975_2)
   ADP + TRX1 -> H2O + dADP + TRX1 disulphide  (nucleus)
   Genes: RNR4

2912. ribonucleotide reductase (r_0975_3)
   ADP + TRX1 -> H2O + dADP + TRX1 disulphide  (nucleus)
   Genes: RNR3

2913. ribonucleotide reductase (r_0975_4)
   ADP + TRX1 -> H2O + dADP + TRX1 disulphide  (nucleus)
   Genes: RNR2

2914. ribonucleotide reductase (r_0977_1)
   TRX1 + CDP -> H2O + TRX1 disulphide + dCDP  (nucleus)
   Genes: RNR1

2915. ribonucleotide reductase (r_0977_2)
   TRX1 + CDP -> H2O + TRX1 disulphide + dCDP  (nucleus)
   Genes: RNR4

2916. ribonucleotide reductase (r_0977_3)
   TRX1 + CDP -> H2O + TRX1 disulphide + dCDP  (nucleus)
   Genes: RNR3

2917. ribonucleotide reductase (r_0977_4)
   TRX1 + CDP -> H2O + TRX1 disulphide + dCDP  (nucleus)
   Genes: RNR2

2918. ribonucleotide reductase (r_0979_1)
   TRX1 + GDP -> H2O + TRX1 disulphide + dGDP  (nucleus)
   Genes: RNR1

2919. ribonucleotide reductase (r_0979_2)
   TRX1 + GDP -> H2O + TRX1 disulphide + dGDP  (nucleus)
   Genes: RNR4

2920. ribonucleotide reductase (r_0979_3)
   TRX1 + GDP -> H2O + TRX1 disulphide + dGDP  (nucleus)
   Genes: RNR3

2921. ribonucleotide reductase (r_0979_4)
   TRX1 + GDP -> H2O + TRX1 disulphide + dGDP  (nucleus)
   Genes: RNR2

2922. ribosylnicotinamide kinase (r_0983)
   ATP + nicotinamide ribose -> H+ + ADP + NMN  (cytoplasm)
   Genes: NRK1

2923. nicotinamide-nucleotide adenylyltransferase (r_0783_1)
   H+ + ATP + NMN -> NAD + diphosphate  (cytoplasm)
   Genes: POF1

2924. nicotinamide-nucleotide adenylyltransferase (r_0783_2)
   H+ + ATP + NMN -> NAD + diphosphate  (cytoplasm)
   Genes: NMA1

2925. squalene epoxidase (NAD) (r_1010)
   H+ + oxygen + NADH + squalene -> H2O + (S)-2,3-epoxysqualene + NAD  (endoplasmic reticulum)
   Genes: ERG1

2926. squalene epoxidase (NADP) (r_1011)
   H+ + NADPH + oxygen + squalene -> NADP(+) + H2O + (S)-2,3-epoxysqualene  (endoplasmic reticulum)
   Genes: ERG1

2927. sucrose hydrolyzing enxyme (r_1024)
   H2O + sucrose -> D-glucose + D-fructose  (extracellular)
   Genes: SUC2

2928. thiamin diphosphatase (r_1032)
   2 H2O + TDP -> 2 phosphate + H+ + thiamine  (extracellular)
   Genes: PHO3

2929. thiamin phosphatase (r_1033)
   H2O + TMP -> phosphate + thiamine  (extracellular)
   Genes: PHO3

2930. thioredoxin (r_1037_1)
   TRX1 + hydrogen peroxide -> 2 H2O + TRX1 disulphide  (nucleus)
   Genes: TRX2 and DOT5

2931. thioredoxin (r_1037_2)
   TRX1 + hydrogen peroxide -> 2 H2O + TRX1 disulphide  (nucleus)
   Genes: DOT5 and TRX1

2932. threonyl-tRNA synthetase (r_1043)
   ATP + L-threonine + tRNA(Thr) -> AMP + diphosphate + Thr-tRNA(Thr)  (mitochondrion)
   Genes: MST1

2933. trans-pentaprenyltranstransferase (r_1047)
   isopentenyl diphosphate + pentaprenyl diphosphate -> diphosphate + hexaprenyl diphosphate  (mitochondrion)
   Genes: COQ1

2934. tryptophanyl-tRNA synthetase (r_1058)
   ATP + L-tryptophan + tRNA(Trp) -> AMP + diphosphate + Trp-tRNA(Trp)  (mitochondrion)
   Genes: MSW1

2935. tyrosyl-tRNA synthetase (r_1067)
   ATP + L-tyrosine + tRNA(Tyr) -> AMP + diphosphate + Tyr-tRNA(Tyr)  (mitochondrion)
   Genes: MSY1

2936. UMP kinase (r_1073)
   ATP + UMP -> ADP + UDP  (nucleus)
   Genes: URA6

2937. uridylate kinase (dUMP) (r_1080)
   ATP + dUMP -> ADP + dUDP  (nucleus)
   Genes: URA6

2938. xylose reductase (r_1093)
   H+ + NADPH + D-xylose -> NADP(+) + xylitol  (cytoplasm)
   Genes: GRE3

2939. 5'-nucleotidase (AMP) (r_1613)
   H2O + AMP -> phosphate + adenosine  (cytoplasm)

2940. 5-formyltetrahydrofolate:10-formyltetrahydrofolate isomerase (r_1624)
   H2O + ATP + 5-formyltetrahydrofolic acid -> H+ + phosphate + ADP + 10-formyl-THF  (cytoplasm)
   Genes: FAU1

2941. bicarbonate formation (r_1664)
   H2O + CO2 <-> H+ + bicarbonate  (mitochondrion)

2942. threonylcarbamoyladenylate synthase in mitochondrion (r_4662)
   ATP + bicarbonate + L-threonine -> H2O + diphosphate + TC-AMP  (mitochondrion)

2943. bicarbonate formation (r_1665)
   H2O + CO2 <-> H+ + bicarbonate  (nucleus)

2944. bicarbonate formation (r_1667_fwd)
   H2O + CO2 -> H+ + bicarbonate  (cytoplasm)
   Genes: NCE103

2945. bicarbonate formation (r_1667_rvs)
   H+ + bicarbonate -> H2O + CO2  (cytoplasm)
   Genes: NCE103

2946. bicarbonate formation (r_1668)
   H2O + CO2 <-> H+ + bicarbonate  (extracellular)

2947. CMP nucleosidase (r_1690)
   H2O + CMP -> cytosine + ribose-5-phosphate  (cytoplasm)

2948. cytosine deaminase (r_0318)
   H+ + H2O + cytosine -> ammonium + uracil  (cytoplasm)
   Genes: FCY1

2949. cytidylate kinase (CMP) (r_1703)
   CMP + ATP -> ADP + CDP  (cytoplasm)

2950. ATP deamination (r_1722)
   H+ + H2O + ATP -> ammonium + ITP  (cytoplasm)

2951. nucleoside triphosphatase (r_0807)
   H2O + ITP -> H+ + phosphate + IDP  (cytoplasm)
   Genes: YND1

2952. nucleoside diphosphatase (r_0793)
   H2O + IDP -> H+ + phosphate + IMP  (cytoplasm)
   Genes: YND1

2953. nucleoside diphosphate kinase (r_0801)
   ATP + IDP -> ADP + ITP  (cytoplasm)
   Genes: YNK1

2954. ADP deamination (r_1724)
   H+ + H2O + ADP -> ammonium + IDP  (cytoplasm)

2955. PS decarboxylase (1-16:0, 2-16:1), mitochondrial membrane (r_2464)
   H+ + phosphatidyl-L-serine (1-16:0, 2-16:1) -> CO2 + phosphatidylethanolamine (1-16:0, 2-16:1)  (mitochondrial membrane)
   Genes: PSD1

2956. PS decarboxylase (1-16:1, 2-16:1), mitochondrial membrane (r_2465)
   H+ + phosphatidyl-L-serine (1-16:1, 2-16:1) -> CO2 + phosphatidylethanolamine (1-16:1, 2-16:1)  (mitochondrial membrane)
   Genes: PSD1

2957. PS decarboxylase (1-18:0, 2-16:1), mitochondrial membrane (r_2466)
   H+ + phosphatidyl-L-serine (1-18:0, 2-16:1) -> CO2 + phosphatidylethanolamine (1-18:0, 2-16:1)  (mitochondrial membrane)
   Genes: PSD1

2958. PS decarboxylase (1-18:1, 2-16:1), mitochondrial membrane (r_2467)
   H+ + phosphatidyl-L-serine (1-18:1, 2-16:1) -> CO2 + phosphatidylethanolamine (1-18:1, 2-16:1)  (mitochondrial membrane)
   Genes: PSD1

2959. PS decarboxylase (1-16:0, 2-18:1), mitochondrial membrane (r_2468)
   H+ + phosphatidyl-L-serine (1-16:0, 2-18:1) -> CO2 + phosphatidylethanolamine (1-16:0, 2-18:1)  (mitochondrial membrane)
   Genes: PSD1

2960. PS decarboxylase (1-16:1, 2-18:1), mitochondrial membrane (r_2469)
   H+ + phosphatidyl-L-serine (1-16:1, 2-18:1) -> CO2 + phosphatidylethanolamine (1-16:1, 2-18:1)  (mitochondrial membrane)
   Genes: PSD1

2961. PS decarboxylase (1-18:0, 2-18:1), mitochondrial membrane (r_2470)
   H+ + phosphatidyl-L-serine (1-18:0, 2-18:1) -> CO2 + phosphatidylethanolamine (1-18:0, 2-18:1)  (mitochondrial membrane)
   Genes: PSD1